Murein Recycling in an organism or community that the file does not name
Subsystem of iZ_1308 (pascalaldo/bigg_models_data), a genome-scale metabolic model of an organism or community that the file does not name. It holds 38 reactions and 29 genes.
The model file names no subsystems; reactions are grouped by the subsystem or pathway that their identifiers have in BiGG, VMH, KEGG or MetaCyc, so a group may be only a fragment of its pathway.

- D-Alanyl-D-alanine + H2O -> 2 D-Alanine in the cytosol. D-alanine-D-alanine dipeptidase (EC 3.4.13.22), encoded by Z2222.
- H2O + two disacharide linked murein units, tripeptide crosslinked tetrapeptide (A2pm->D-ala) (middle of chain) -> two linked disacharide tetrapeptide and tripeptide murein units (uncrosslinked, middle of chain) in the periplasm. murein D,D-endopeptidase (murein3px4p) (periplasm), encoded by Z4544 or Z3591 or Z3383.
- two linked disacharide tetrapeptide and tripeptide murein units (uncrosslinked, middle of chain) -> N-Acetyl-D-glucosamine(anhydrous)N-Acetylmuramyl-tripeptide + N-Acetyl-D-glucosamine(anhydrous)N-Acetylmuramyl-tetrapeptide in the periplasm. murein lytic transglycosylase (murein4p3p) (periplasm), encoded by Z1956 or Z3838 or Z4308 or Z5994 or Z4130 or Z4004.
- N-Acetyl-D-glucosamine(anhydrous)N-Acetylmuramyl-tripeptide + H2O -> L-alanine-D-glutamate-meso-2,6-diaminoheptanedioate + N-Acetyl-D-glucosamine(anhydrous)N-Acetylmuramic acid in the periplasm. N-Acetyl-D-glucosamine(anhydrous)N-Acetylmuramyl-tripeptide amidase (periplasm), encoded by Z3700 or Z4134 or Z5776.
- L-alanine-D-glutamate-meso-2,6-diaminoheptanedioate [periplasm] + ATP [cytosol] + H2O [cytosol] -> L-alanine-D-glutamate-meso-2,6-diaminoheptanedioate [cytosol] + ADP [cytosol] + H+ [cytosol] + Phosphate [cytosol]. tripeptide (LalaDgluMdap) transport via ABC system (periplasm), encoded by Z2438 and Z2020 and Z2021 and Z2022 and Z2023.
- L-alanine-D-glutamate-meso-2,6-diaminoheptanedioate + H2O -> meso-2,6-Diaminoheptanedioate + L-alanine-D-glutamate in the cytosol. L-alanyl-gamma-D-glutamyl-meso-diaminopimelate hydrolase, encoded by Z2448.
- L-alanine-D-glutamate <-> L-alanine-L-glutamate in the cytosol. L-alanyl-gamma-glutamate epimerase (EC 5.1.1.20), encoded by Z2450.
- L-alanine-L-glutamate + H2O -> L-Alanine + L-Glutamate in the cytosol. L-alanyl-gamma-L-glutamate peptidase (EC 3.4.13.18), encoded by Z0298.
- L-alanine-D-glutamate-meso-2,6-diaminoheptanedioate + ATP + UDP-N-acetylmuramate -> ADP + H+ + Phosphate + UDP-N-acetylmuramoyl-L-alanyl-D-gamma-glutamyl-meso-2,6-diaminopimelate in the cytosol. UDP-N-acetylmuramate:L-alanyl-gamma-D-glutamyl-meso-diaminopimelate ligase, encoded by Z5843.
- N-Acetyl-D-glucosamine(anhydrous)N-Acetylmuramic acid [periplasm] + H+ [periplasm] -> N-Acetyl-D-glucosamine(anhydrous)N-Acetylmuramic acid [cytosol] + H+ [cytosol]. GlcNAc-anhMurNAc transport in via proton symport (periplasm), encoded by Z0536.
- N-Acetyl-D-glucosamine(anhydrous)N-Acetylmuramic acid + H2O -> N-Acetyl-D-glucosamine + 1,6-anhydrous-N-Acetylmuramate in the cytosol. N-Acetyl-D-glucosamine(anhydrous)N-Acetylmuramyl beta -1,4-N-acetylglucosaminidase, encoded by Z1746.
- N-Acetyl-D-glucosamine + ATP -> N-Acetyl-D-glucosamine 6-phosphate + ADP + H+ in the cytosol. N-acetylglucosamine kinase (EC 2.7.1.59), encoded by Z1760.
- 1,6-anhydrous-N-Acetylmuramate + ATP + H2O -> N-acetylmuramate 6-phosphate + ADP + H+ in the cytosol. 1,6-anhydrous-N-Acetylmuramate kinase, encoded by Z2654.
- N-Acetyl-D-glucosamine(anhydrous)N-Acetylmuramyl-tripeptide [periplasm] + H+ [periplasm] -> N-Acetyl-D-glucosamine(anhydrous)N-Acetylmuramyl-tripeptide [cytosol] + H+ [cytosol]. GlcNAc-anhMurNAc tripeptide transport in via proton symport (periplasm), encoded by Z0536.
- N-Acetyl-D-glucosamine(anhydrous)N-Acetylmuramyl-tripeptide + H2O -> L-alanine-D-glutamate-meso-2,6-diaminoheptanedioate + N-Acetyl-D-glucosamine(anhydrous)N-Acetylmuramic acid in the cytosol. N-Acetyl-D-glucosamine(anhydrous)N-Acetylmuramyl-tripeptide amidase, encoded by Z0120.
- N-Acetyl-D-glucosamine(anhydrous)N-Acetylmuramyl-tripeptide + H2O -> N-Acetyl-D-glucosamine + 1,6-anhydrous-N-Acetylmuramyl-tripeptide in the cytosol. N-Acetyl-D-glucosamine(anhydrous)N-Acetylmuramyl-tripeptide beta -1,4-N-acetylglucosaminidase, encoded by Z1746.
- 1,6-anhydrous-N-Acetylmuramyl-tripeptide + H2O -> L-alanine-D-glutamate-meso-2,6-diaminoheptanedioate + 1,6-anhydrous-N-Acetylmuramate in the cytosol. anhydrous-N-Acetylmuramyl-tripeptide amidase, encoded by Z0120.
- N-Acetyl-D-glucosamine(anhydrous)N-Acetylmuramyl-tetrapeptide + H2O -> L-alanine-D-glutamate-meso-2,6-diaminoheptanedioate-D-alanine + N-Acetyl-D-glucosamine(anhydrous)N-Acetylmuramic acid in the periplasm. N-Acetyl-D-glucosamine(anhydrous)N-Acetylmuramyl-tetrapeptide amidase (periplasm), encoded by Z3700 or Z4134 or Z5776.
- L-alanine-D-glutamate-meso-2,6-diaminoheptanedioate-D-alanine + H2O -> L-alanine-D-glutamate-meso-2,6-diaminoheptanedioate + D-Alanine in the periplasm. tetrapeptide L,D-carboxypeptidase (periplasm), no gene assigned.
- L-alanine-D-glutamate-meso-2,6-diaminoheptanedioate-D-alanine [periplasm] + ATP [cytosol] + H2O [cytosol] -> L-alanine-D-glutamate-meso-2,6-diaminoheptanedioate-D-alanine [cytosol] + ADP [cytosol] + H+ [cytosol] + Phosphate [cytosol]. tetrapeptide (LalaDgluMdapDala) transport via ABC system (periplasm), encoded by Z2019 and Z2020 and Z2021 and Z2022 and Z2023.
- L-alanine-D-glutamate-meso-2,6-diaminoheptanedioate-D-alanine + H2O -> L-alanine-D-glutamate-meso-2,6-diaminoheptanedioate + D-Alanine in the cytosol. tetrapeptide L,D-carboxypeptidase, encoded by Z1955.
- L-alanine-D-glutamate-meso-2,6-diaminoheptanedioate-D-alanine + ATP + UDP-N-acetylmuramate -> ADP + H+ + Phosphate + UDP-N-acetylmuramoyl-L-alanyl-D-gamma-glutamyl-meso-2,6-diaminopimelate-D-alanine in the cytosol. UDP-N-acetylmuramate:L-alanyl-gamma-D-glutamyl-meso-diaminopimelate-D-alanine ligase, encoded by Z5843.
- H2O + UDP-N-acetylmuramoyl-L-alanyl-D-gamma-glutamyl-meso-2,6-diaminopimelate-D-alanine -> D-Alanine + UDP-N-acetylmuramoyl-L-alanyl-D-gamma-glutamyl-meso-2,6-diaminopimelate in the cytosol. UDP-N-acetylmuramoyl-L-alanyl-D-gamma-glutamyl-meso-2,6-diaminopimelate-D-alanine L,D-carboxypeptidase, encoded by Z1955.
- N-Acetyl-D-glucosamine(anhydrous)N-Acetylmuramyl-tetrapeptide + H2O -> D-Alanine + N-Acetyl-D-glucosamine(anhydrous)N-Acetylmuramyl-tripeptide in the periplasm. N-Acetyl-D-glucosamine(anhydrous)N-Acetylmuramyl-tetrapeptide L,D-carboxypeptidase (periplasmic), no gene assigned.
- N-Acetyl-D-glucosamine(anhydrous)N-Acetylmuramyl-tetrapeptide [periplasm] + H+ [periplasm] -> N-Acetyl-D-glucosamine(anhydrous)N-Acetylmuramyl-tetrapeptide [cytosol] + H+ [cytosol]. GlcNAc-anhMurNAc tetrapeptide transport in via proton symport (periplasm), encoded by Z0536.
- N-Acetyl-D-glucosamine(anhydrous)N-Acetylmuramyl-tetrapeptide + H2O -> L-alanine-D-glutamate-meso-2,6-diaminoheptanedioate-D-alanine + N-Acetyl-D-glucosamine(anhydrous)N-Acetylmuramic acid in the cytosol. N-Acetyl-D-glucosamine(anhydrous)N-Acetylmuramyl-tetrapeptide amidase, encoded by Z0120.
- N-Acetyl-D-glucosamine(anhydrous)N-Acetylmuramyl-tetrapeptide + H2O -> D-Alanine + N-Acetyl-D-glucosamine(anhydrous)N-Acetylmuramyl-tripeptide in the cytosol. N-Acetyl-D-glucosamine(anhydrous)N-Acetylmuramyl-tetrapeptide L,D-carboxypeptidase, encoded by Z1955.
- N-Acetyl-D-glucosamine(anhydrous)N-Acetylmuramyl-tetrapeptide + H2O -> N-Acetyl-D-glucosamine + 1,6-anhydrous-N-Acetylmuramyl-tetrapeptide in the cytosol. N-Acetyl-D-glucosamine(anhydrous)N-Acetylmuramyl-tetrapeptide beta -1,4-N-acetylglucosaminidase, encoded by Z1746.
- 1,6-anhydrous-N-Acetylmuramyl-tetrapeptide + H2O -> L-alanine-D-glutamate-meso-2,6-diaminoheptanedioate-D-alanine + 1,6-anhydrous-N-Acetylmuramate in the cytosol. anhydrous-N-Acetylmuramyl-tetrapeptide amidase, encoded by Z0120.
- 1,6-anhydrous-N-Acetylmuramyl-tetrapeptide + H2O -> D-Alanine + 1,6-anhydrous-N-Acetylmuramyl-tripeptide in the cytosol. anhydrous-N-Acetylmuramyl-tetrapeptide L,D-carboxypeptidase, encoded by Z1955.
- H2O + two disacharide linked murein units, pentapeptide crosslinked tetrapeptide (A2pm->D-ala) (middle of chain) -> two linked disacharide pentapeptide and tetrapeptide murein units (uncrosslinked, middle of chain) in the periplasm. murein D,D-endopeptidase (murein5px4p) (periplasm), encoded by Z4544 or Z3591 or Z3383.
- H2O + three disacharide linked murein units (tetrapeptide crosslinked tetrapeptide (A2pm->D-ala) & tetrapeptide corsslinked tetrapeptide (A2pm->D-ala)) (middle of chain) -> three disacharide linked murein units (tetrapeptide crosslinked tetrapeptide (A2pm->D-ala), one uncrosslinked tetrapaptide) (middle of chain) in the periplasm. murein D,D-endopeptidase (murein4px4px4p) (periplasm), encoded by Z4544 or Z3591 or Z3383.
- three disacharide linked murein units (tetrapeptide crosslinked tetrapeptide (A2pm->D-ala), one uncrosslinked tetrapaptide) (middle of chain) -> N-Acetyl-D-glucosamine(anhydrous)N-Acetylmuramyl-tetrapeptide + two disacharide linked murein units, tetrapeptide corsslinked tetrapeptide (A2pm->D-ala) (middle of chain) in the periplasm. murein lytic transglycosylase (murein4px4p4p) (periplasm), encoded by Z4004 or Z1956 or Z4308 or Z3838 or Z5994 or Z4130.
- H2O + two disacharide linked murein units, tetrapeptide corsslinked tetrapeptide (A2pm->D-ala) (middle of chain) -> two linked disacharide tetrapeptide murein units (uncrosslinked, middle of chain) in the periplasm. murein D,D-endopeptidase (murein4px4p) (periplasm), encoded by Z4544 or Z3591 or Z3383.
- two linked disacharide tetrapeptide murein units (uncrosslinked, middle of chain) -> 2 N-Acetyl-D-glucosamine(anhydrous)N-Acetylmuramyl-tetrapeptide in the periplasm. murein lytic transglycosylase (murein4p4p) (periplasm), encoded by Z3838 or Z4308 or Z5994 or Z4130 or Z4004 or Z1956.
- H2O + two disacharide linked murein units, tripeptide crosslinked tripeptide (A2pm->A2pm) (middle of chain) -> two linked disacharide tripeptide murein units (uncrosslinked, middle of chain) in the periplasm. murein L,D-endopeptidase (murein3px3p) (periplasm), no gene assigned.
- two linked disacharide tripeptide murein units (uncrosslinked, middle of chain) -> 2 N-Acetyl-D-glucosamine(anhydrous)N-Acetylmuramyl-tripeptide in the periplasm. murein lytic transglycosylase (murein3p3p) (periplasm), encoded by Z1956 or Z4308 or Z3838 or Z5994 or Z4130 or Z4004.
- H2O + two disacharide linked murein units, pentapeptide corsslinked tripeptide (A2pm->A2pm) (middle of chain) -> two linked disacharide pentapeptide and tripeptide murein units (uncrosslinked, middle of chain) in the periplasm. murein L,D-endopeptidase (murein5px3p) (periplasm), no gene assigned.

Genes: Z2438, Z2020, Z2021, Z2022, Z2023, Z1955, Z2019, Z1760, Z0120, Z3700, Z4134, Z5776, Z1746, Z0536, Z2222, Z2450, Z2654, Z2448, Z0298, Z4544, Z3591, Z3383, Z3838, Z4308, Z5994, Z4130, Z4004, Z1956, Z5843